Transport, periplasmatic in Escherichia coli PA38 (part 2 of 6)
Subsystem of AGORA2 Escherichia coli PA38, a genome-scale metabolic model of Escherichia coli PA38, version 2.01. It holds 1129 reactions.

reaction | equation | compartment | EC | gene rule | PMID
ALAASPtex: L-alanyl-L-aspartate diffusion extracellular to periplasm | L-alanyl-L-aspartate [extracellular space] ⇌ L-alanyl-L-aspartate [periplasm] | several | - | - | -
ALAASPabcpp: L-alanyl-L-aspartate transport via ABC system, periplasmatic | L-alanyl-L-aspartate [periplasm] + ATP [cytosol] + H2O [cytosol] → ADP [cytosol] + L-alanyl-L-aspartate [cytosol] + H+ [cytosol] + phosphate [cytosol] | several | - | - | -
ALAGLNtex: L-alanyl-L-glutamine diffusion extracellular to periplasm | L-alanyl-L-glutamine [extracellular space] ⇌ L-alanyl-L-glutamine [periplasm] | several | - | - | -
ALAGLNabcpp: L-alanyl-L-glutamine transport via ABC system, periplasmatic | L-alanyl-L-glutamine [periplasm] + ATP [cytosol] + H2O [cytosol] → ADP [cytosol] + L-alanyl-L-glutamine [cytosol] + H+ [cytosol] + phosphate [cytosol] | several | - | - | -
ALAGLUtex: L-alanyl-L-glutamate diffusion extracellular to periplasm | L-alanyl-L-glutamate [extracellular space] ⇌ L-alanyl-L-glutamate [periplasm] | several | - | - | -
ALAGLUabcpp: L-alanyl-L-glutamate transport via ABC system, periplasmatic | L-alanyl-L-glutamate [periplasm] + ATP [cytosol] + H2O [cytosol] → ADP [cytosol] + L-alanyl-L-glutamate [cytosol] + H+ [cytosol] + phosphate [cytosol] | several | - | - | -
ALAGLYtex: L-alanylglycine diffusion extracellular to periplasm | L-alanylglycine [extracellular space] ⇌ L-alanylglycine [periplasm] | several | - | - | -
ALAGLYabcpp: L-alanylglycine transport via ABC system, periplasmatic | L-alanylglycine [periplasm] + ATP [cytosol] + H2O [cytosol] → ADP [cytosol] + L-alanylglycine [cytosol] + H+ [cytosol] + phosphate [cytosol] | several | - | - | -
ALAHIStex: L-alanyl-L-histidine diffusion extracellular to periplasm | L-alanyl-L-histidine [extracellular space] ⇌ L-alanyl-L-histidine [periplasm] | several | - | - | -
ALAHISabcpp: L-alanyl-L-histidine transport via ABC system, periplasmatic | L-alanyl-L-histidine [periplasm] + ATP [cytosol] + H2O [cytosol] → ADP [cytosol] + L-alanyl-L-histidine [cytosol] + H+ [cytosol] + phosphate [cytosol] | several | - | - | -
ALALEUtex: L-alanyl-L-leucine diffusion extracellular to periplasm | L-alanyl-L-leucine [extracellular space] ⇌ L-alanyl-L-leucine [periplasm] | several | - | - | -
ALALEUabcpp: L-alanyl-L-leucine transport via ABC system, periplasmatic | L-alanyl-L-leucine [periplasm] + ATP [cytosol] + H2O [cytosol] → ADP [cytosol] + L-alanyl-L-leucine [cytosol] + H+ [cytosol] + phosphate [cytosol] | several | - | - | -
ALATHRtex: L-alanyl-L-threonine diffusion extracellular to periplasm | L-alanyl-L-threonine [extracellular space] ⇌ L-alanyl-L-threonine [periplasm] | several | - | - | -
ALATHRabcpp: L-alanyl-L-threonine transport via ABC system, periplasmatic | L-alanyl-L-threonine [periplasm] + ATP [cytosol] + H2O [cytosol] → ADP [cytosol] + L-alanyl-L-threonine [cytosol] + H+ [cytosol] + phosphate [cytosol] | several | - | - | -
ALA_Dtex: D-alanine diffusion extracellular to periplasm | D-alanine [extracellular space] ⇌ D-alanine [periplasm] | several | - | - | -
DALAt2rpp: D-Alanine Transport via Proton Symport, periplasmatic | D-alanine [periplasm] + H+ [periplasm] ⇌ D-alanine [cytosol] + H+ [cytosol] | several | - | - | -
ALA_Ltex: L-alanine diffusion extracellular to periplasm | L-alanine [extracellular space] ⇌ L-alanine [periplasm] | several | - | - | -
ALAPAT4tepp: Transport of Alanine via Pat4, periplasmatic | L-alanine [periplasm] ⇌ L-alanine [cytosol] | several | - | - | -
ALAt2pp: L-alanine transport in via proton symport, periplasmatic | L-alanine [periplasm] + H+ [periplasm] → L-alanine [cytosol] + H+ [cytosol] | several | - | - | -
ALLTNtex: Allantoin diffusion extracellular to periplasm | Allantoin [extracellular space] ⇌ Allantoin [periplasm] | several | - | - | -
ALLTNt2rpp: Allatoin transport in via proton symport, periplasmatic | Allantoin [periplasm] + H+ [periplasm] ⇌ Allantoin [cytosol] + H+ [cytosol] | several | - | - | -
ALPZ_4OH_GLCtex: 4-Hydroxyalprazolam Glucuronide diffusion extracellular to periplasm | 4-Hydroxyalprazolam Glucuronide [extracellular space] ⇌ 4-Hydroxyalprazolam Glucuronide [periplasm] | several | - | - | -
ALPZ_4OH_GLCt2pp: Glucuronate transport in via proton symport 4-Hydroxyalprazolam Glucuronide, periplasmatic | 4-Hydroxyalprazolam Glucuronide [periplasm] + H+ [periplasm] → 4-Hydroxyalprazolam Glucuronide [cytosol] + H+ [cytosol] | several | - | - | -
ALPZ_4OHtepp: beta-glucuronidase reaction product export 4-Hydroxyalprazolam, periplasmatic | 4-Hydroxyalprazolam [cytosol] → 4-Hydroxyalprazolam [periplasm] | several | - | - | -
ALPZ_4OHtex: 4-Hydroxyalprazolam diffusion extracellular to periplasm | 4-Hydroxyalprazolam [extracellular space] ⇌ 4-Hydroxyalprazolam [periplasm] | several | - | - | -
ALPZ_AOH_GLCtex: Alpha-Hydroxyalprazolam Glucuronide diffusion extracellular to periplasm | Alpha-Hydroxyalprazolam Glucuronide [extracellular space] ⇌ Alpha-Hydroxyalprazolam Glucuronide [periplasm] | several | - | - | -
ALPZ_AOH_GLCt2pp: Glucuronate transport in via proton symport Alpha-Hydroxyalprazolam Glucuronide, periplasmatic | Alpha-Hydroxyalprazolam Glucuronide [periplasm] + H+ [periplasm] → Alpha-Hydroxyalprazolam Glucuronide [cytosol] + H+ [cytosol] | several | - | - | -
ALPZ_AOHtepp: beta-glucuronidase reaction product export Alpha-Hydroxyalprazolam, periplasmatic | Alpha-Hydroxyalprazolam [cytosol] → Alpha-Hydroxyalprazolam [periplasm] | several | - | - | -
ALPZ_AOHtex: Alpha-Hydroxyalprazolam diffusion extracellular to periplasm | Alpha-Hydroxyalprazolam [extracellular space] ⇌ Alpha-Hydroxyalprazolam [periplasm] | several | - | - | -
AM14_GLCtex: Desmethylalfentanil Glucuronide (AM14 Glucuronide) diffusion extracellular to periplasm | Desmethylalfentanil Glucuronide (AM14 Glucuronide) [extracellular space] ⇌ Desmethylalfentanil Glucuronide (AM14 Glucuronide) [periplasm] | several | - | - | -
AM14_GLCt2pp: Glucuronate transport in via proton symport Desmethylalfentanil Glucuronide (AM14 Glucuronide), periplasmatic | Desmethylalfentanil Glucuronide (AM14 Glucuronide) [periplasm] + H+ [periplasm] → Desmethylalfentanil Glucuronide (AM14 Glucuronide) [cytosol] + H+ [cytosol] | several | - | - | -
AM14tepp: beta-glucuronidase reaction product export Desmethylalfentanil (AM14), periplasmatic | Desmethylalfentanil (AM14) [cytosol] → Desmethylalfentanil (AM14) [periplasm] | several | - | - | -
AM14tex: Desmethylalfentanil (AM14) diffusion extracellular to periplasm | Desmethylalfentanil (AM14) [extracellular space] ⇌ Desmethylalfentanil (AM14) [periplasm] | several | - | - | -
AM1CCStepp: beta-glucuronidase reaction product export AM1c (cyclosporine), periplasmatic | AM1c (cyclosporine) [cytosol] → AM1c (cyclosporine) [periplasm] | several | - | - | -
AM1CCStex: AM1c (cyclosporine) diffusion extracellular to periplasm | AM1c (cyclosporine) [extracellular space] ⇌ AM1c (cyclosporine) [periplasm] | several | - | - | -
AM1CGLCtex: AM1c-glucuronide (cyclosporine) diffusion extracellular to periplasm | AM1c-glucuronide (cyclosporine) [extracellular space] ⇌ AM1c-glucuronide (cyclosporine) [periplasm] | several | - | - | -
AM1CGLCt2pp: Glucuronate transport in via proton symport AM1c-glucuronide (cyclosporine), periplasmatic | AM1c-glucuronide (cyclosporine) [periplasm] + H+ [periplasm] → AM1c-glucuronide (cyclosporine) [cytosol] + H+ [cytosol] | several | - | - | -
AM5_GLCtex: N-(4-Hydroxyphenyl)Propanamide Glucuronide (AM5 Glucuronide) diffusion extracellular to periplasm | N-(4-Hydroxyphenyl)Propanamide Glucuronide (AM5 Glucuronide) [extracellular space] ⇌ N-(4-Hydroxyphenyl)Propanamide Glucuronide (AM5 Glucuronide) [periplasm] | several | - | - | -
AM5_GLCt2pp: Glucuronate transport in via proton symport N-(4-Hydroxyphenyl)Propanamide Glucuronide (AM5 Glucuronide), periplasmatic | N-(4-Hydroxyphenyl)Propanamide Glucuronide (AM5 Glucuronide) [periplasm] + H+ [periplasm] → N-(4-Hydroxyphenyl)Propanamide Glucuronide (AM5 Glucuronide) [cytosol] + H+ [cytosol] | several | - | - | -
AM5tepp: beta-glucuronidase reaction product export N-(4-Hydroxyphenyl)Propanamide (AM5), periplasmatic | N-(4-Hydroxyphenyl)Propanamide (AM5) [cytosol] → N-(4-Hydroxyphenyl)Propanamide (AM5) [periplasm] | several | - | - | -
AM5tex: N-(4-Hydroxyphenyl)Propanamide (AM5) diffusion extracellular to periplasm | N-(4-Hydroxyphenyl)Propanamide (AM5) [extracellular space] ⇌ N-(4-Hydroxyphenyl)Propanamide (AM5) [periplasm] | several | - | - | -
AM6_GLCtex: Desmethylnoralfentanil Glucuronide (AM6 Glucuronide) diffusion extracellular to periplasm | Desmethylnoralfentanil Glucuronide (AM6 Glucuronide) [extracellular space] ⇌ Desmethylnoralfentanil Glucuronide (AM6 Glucuronide) [periplasm] | several | - | - | -
AM6_GLCt2pp: Glucuronate transport in via proton symport Desmethylnoralfentanil Glucuronide (AM6 Glucuronide), periplasmatic | Desmethylnoralfentanil Glucuronide (AM6 Glucuronide) [periplasm] + H+ [periplasm] → Desmethylnoralfentanil Glucuronide (AM6 Glucuronide) [cytosol] + H+ [cytosol] | several | - | - | -
AM6tepp: beta-glucuronidase reaction product export Desmethylnoralfentanil (AM6), periplasmatic | Desmethylnoralfentanil (AM6) [cytosol] → Desmethylnoralfentanil (AM6) [periplasm] | several | - | - | -
AM6tex: Desmethylnoralfentanil (AM6) diffusion extracellular to periplasm | Desmethylnoralfentanil (AM6) [extracellular space] ⇌ Desmethylnoralfentanil (AM6) [periplasm] | several | - | - | -
AMIO_C_GLCtex: Carboxylamiodarone Glucuronide (M19) diffusion extracellular to periplasm | Carboxylamiodarone Glucuronide (M19) [extracellular space] ⇌ Carboxylamiodarone Glucuronide (M19) [periplasm] | several | - | - | -
AMIO_C_GLCt2pp: Glucuronate transport in via proton symport Carboxylamiodarone Glucuronide (M19), periplasmatic | Carboxylamiodarone Glucuronide (M19) [periplasm] + H+ [periplasm] → Carboxylamiodarone Glucuronide (M19) [cytosol] + H+ [cytosol] | several | - | - | -
AMIO_Ctepp: beta-glucuronidase reaction product export Carboxylamiodarone (M12), periplasmatic | Carboxylamiodarone (M12) [cytosol] → Carboxylamiodarone (M12) [periplasm] | several | - | - | -
AMIO_Ctex: Carboxylamiodarone (M12) diffusion extracellular to periplasm | Carboxylamiodarone (M12) [extracellular space] ⇌ Carboxylamiodarone (M12) [periplasm] | several | - | - | -
AMIO_GLCtex: Amiodarone Glucuronide (M16) diffusion extracellular to periplasm | Amiodarone Glucuronide (M16) [extracellular space] ⇌ Amiodarone Glucuronide (M16) [periplasm] | several | - | - | -
AMIO_GLCt2pp: Glucuronate transport in via proton symport Amiodarone Glucuronide (M16), periplasmatic | Amiodarone Glucuronide (M16) [periplasm] + H+ [periplasm] → Amiodarone Glucuronide (M16) [cytosol] + H+ [cytosol] | several | - | - | -
AMIOtepp: beta-glucuronidase reaction product export Amiodarone, periplasmatic | Amiodarone [cytosol] → Amiodarone [periplasm] | several | - | - | -
AMIOtex: Amiodarone diffusion extracellular to periplasm | Amiodarone [extracellular space] ⇌ Amiodarone [periplasm] | several | - | - | -
AMNTD_M6_GLCtex: Amantadine M6 Glucuronide diffusion extracellular to periplasm | Amantadine M6 Glucuronide [extracellular space] ⇌ Amantadine M6 Glucuronide [periplasm] | several | - | - | -
AMNTD_M6_GLCt2pp: Glucuronate transport in via proton symport Amantadine M6 Glucuronide, periplasmatic | Amantadine M6 Glucuronide [periplasm] + H+ [periplasm] → Amantadine M6 Glucuronide [cytosol] + H+ [cytosol] | several | - | - | -
AMNTD_M6tepp: beta-glucuronidase reaction product export Oxidation Product Of M3 M6, periplasmatic | Oxidation Product Of M3 M6 [cytosol] → Oxidation Product Of M3 M6 [periplasm] | several | - | - | -
AMNTD_M6tex: Oxidation Product Of M3 M6 diffusion extracellular to periplasm | Oxidation Product Of M3 M6 [extracellular space] ⇌ Oxidation Product Of M3 M6 [periplasm] | several | - | - | -
AMN_B_GLY_GLCtex: 4-Aminobenzoylglycine Glucuronide diffusion extracellular to periplasm | 4-Aminobenzoylglycine Glucuronide [extracellular space] ⇌ 4-Aminobenzoylglycine Glucuronide [periplasm] | several | - | - | -
AMN_B_GLY_GLCt2pp: Glucuronate transport in via proton symport 4-Aminobenzoylglycine Glucuronide, periplasmatic | 4-Aminobenzoylglycine Glucuronide [periplasm] + H+ [periplasm] → 4-Aminobenzoylglycine Glucuronide [cytosol] + H+ [cytosol] | several | - | - | -
AMN_B_GLYtepp: beta-glucuronidase reaction product export 4-Aminobenzoylglycine, periplasmatic | 4-Aminobenzoylglycine [cytosol] → 4-Aminobenzoylglycine [periplasm] | several | - | - | -
AMN_B_GLYtex: 4-Aminobenzoylglycine diffusion extracellular to periplasm | 4-Aminobenzoylglycine [extracellular space] ⇌ 4-Aminobenzoylglycine [periplasm] | several | - | - | -
ANZPtex: 7-Amino Nitrozepam diffusion extracellular to periplasm | 7-Amino Nitrozepam [extracellular space] ⇌ 7-Amino Nitrozepam [periplasm] | several | - | - | -
ARAB_Ltex: L-arabinose diffusion extracellular to periplasm | L-arabinose [extracellular space] ⇌ L-arabinose [periplasm] | several | - | - | -
ARBabcpp: L-arabinose transport via ABC system, periplasmatic | L-arabinose [periplasm] + ATP [cytosol] + H2O [cytosol] → ADP [cytosol] + L-arabinose [cytosol] + H+ [cytosol] + phosphate [cytosol] | several | 3.6.3.17 | - | -
ARBTtex: Arbutin diffusion extracellular to periplasm | Arbutin [extracellular space] ⇌ Arbutin [periplasm] | several | - | - | -
ARBTptspp: arbutin transport via PEP:Pyr PTS, periplasmatic | Arbutin [periplasm] + Phosphoenolpyruvate [cytosol] → Arbutin 6-phosphate [cytosol] + Pyruvate [cytosol] | several | - | - | -
ARG_Ltex: L-arginine diffusion extracellular to periplasm | L-arginine [extracellular space] ⇌ L-arginine [periplasm] | several | - | - | -
r1667pp: Y+Lat2 Utilized Transport, periplasmatic | L-arginine [periplasm] + Ornithine [cytosol] ⇌ L-arginine [cytosol] + Ornithine [periplasm] | several | - | - | -
ORNabcpp: ornithine transport via ABC system, periplasmatic | ATP [cytosol] + H2O [cytosol] + Ornithine [periplasm] → ADP [cytosol] + H+ [cytosol] + Ornithine [cytosol] + phosphate [cytosol] | several | 3.6.3.21 | - | -
PTRCORNt7pp: putrescine/ornithine antiporter, periplasmatic | Ornithine [cytosol] + Putrescine [periplasm] ⇌ Ornithine [periplasm] + Putrescine [cytosol] | several | - | - | -
ORNtex: Ornithine diffusion extracellular to periplasm | Ornithine [extracellular space] ⇌ Ornithine [periplasm] | several | - | - | -
PTRCtex2pp: putrescine excretion (cytosol to extracellular), periplasmatic | Putrescine [cytosol] → Putrescine [periplasm] | several | - | - | -
PTRCabcpp: Putrescine-ABC transport, periplasmatic | ATP [cytosol] + H2O [cytosol] + Putrescine [periplasm] → ADP [cytosol] + H+ [cytosol] + phosphate [cytosol] + Putrescine [cytosol] | several | 3.6.3.31 | - | -
PTRCt2pp: putrescine transport in via proton symport, periplasmatic | H+ [periplasm] + Putrescine [periplasm] → H+ [cytosol] + Putrescine [cytosol] | several | - | - | -
PTRCtex: Putrescine diffusion extracellular to periplasm | Putrescine [extracellular space] ⇌ Putrescine [periplasm] | several | - | - | -
ASN_Ltex: L-asparagine diffusion extracellular to periplasm | L-asparagine [extracellular space] ⇌ L-asparagine [periplasm] | several | - | - | -
ASNt2rpp: L-asparagine reversible transport via proton symport, periplasmatic | L-asparagine [periplasm] + H+ [periplasm] ⇌ L-asparagine [cytosol] + H+ [cytosol] | several | - | - | -
ASO3tex: arsenite diffusion extracellular to periplasm | arsenite [extracellular space] ⇌ arsenite [periplasm] | several | - | - | -
ASO3tpp: arsenite transport via diffusion, periplasmatic | arsenite [periplasm] ⇌ arsenite [cytosol] | several | - | - | -
ASO4tex: arsenate diffusion extracellular to periplasm | arsenate [extracellular space] ⇌ arsenate [periplasm] | several | - | - | -
ASO4tpp: Arsenate transport via permease, periplasmatic | arsenate [periplasm] ⇌ arsenate [cytosol] | several | - | - | -
ASP_Ltex: L-aspartate diffusion extracellular to periplasm | L-aspartate [extracellular space] ⇌ L-aspartate [periplasm] | several | - | - | -
ASPabcpp: L-aspartate transport via ABC system, periplasmatic | L-aspartate [periplasm] + ATP [cytosol] + H2O [cytosol] → ADP [cytosol] + L-aspartate [cytosol] + H+ [cytosol] + phosphate [cytosol] | several | 3.6.3.21 | - | -
ASPt2_2ipp: Aspartate transport via proton symport (2 H) irreversible, periplasmatic | L-aspartate [periplasm] + 2 H+ [periplasm] → L-aspartate [cytosol] + 2 H+ [cytosol] | several | - | - | -
ASPt2_3pp: L-asparate transport via proton symport (3 H), periplasmatic | L-aspartate [periplasm] + 3 H+ [periplasm] → L-aspartate [cytosol] + 3 H+ [cytosol] | several | - | - | -
ATVACIDtepp: beta-glucuronidase reaction product export atorvastatin-acid, periplasmatic | atorvastatin-acid [cytosol] → atorvastatin-acid [periplasm] | several | - | - | -
ATVACIDtex: atorvastatin-acid diffusion extracellular to periplasm | atorvastatin-acid [extracellular space] ⇌ atorvastatin-acid [periplasm] | several | - | - | -
ATVACYLGLUCtex: atorvastatin-acyl-glucuronide / G2 diffusion extracellular to periplasm | atorvastatin-acyl-glucuronide / G2 [extracellular space] ⇌ atorvastatin-acyl-glucuronide / G2 [periplasm] | several | - | - | -
ATVACYLGLUCt2pp: Glucuronate transport in via proton symport atorvastatin-acyl-glucuronide / G2, periplasmatic | atorvastatin-acyl-glucuronide / G2 [periplasm] + H+ [periplasm] → atorvastatin-acyl-glucuronide / G2 [cytosol] + H+ [cytosol] | several | - | - | -
ATVETHGLUCtex: atorvastatin-ether-glucuronide -G1 diffusion extracellular to periplasm | atorvastatin-ether-glucuronide -G1 [extracellular space] ⇌ atorvastatin-ether-glucuronide -G1 [periplasm] | several | - | - | -
ATVETHGLUCt2pp: Glucuronate transport in via proton symport atorvastatin-ether-glucuronide -G1, periplasmatic | atorvastatin-ether-glucuronide -G1 [periplasm] + H+ [periplasm] → atorvastatin-ether-glucuronide -G1 [cytosol] + H+ [cytosol] | several | - | - | -
ATVLACGLUCtex: atorvastatin-lactone-ether-glucuronide / G3 diffusion extracellular to periplasm | atorvastatin-lactone-ether-glucuronide / G3 [extracellular space] ⇌ atorvastatin-lactone-ether-glucuronide / G3 [periplasm] | several | - | - | -
ATVLACGLUCt2pp: Glucuronate transport in via proton symport atorvastatin-lactone-ether-glucuronide / G3, periplasmatic | atorvastatin-lactone-ether-glucuronide / G3 [periplasm] + H+ [periplasm] → atorvastatin-lactone-ether-glucuronide / G3 [cytosol] + H+ [cytosol] | several | - | - | -
ATVLACtepp: beta-glucuronidase reaction product export atorvastatin-lactone, periplasmatic | atorvastatin-lactone [cytosol] → atorvastatin-lactone [periplasm] | several | - | - | -
ATVLACtex: atorvastatin-lactone diffusion extracellular to periplasm | atorvastatin-lactone [extracellular space] ⇌ atorvastatin-lactone [periplasm] | several | - | - | -
BHPM_GLCtex: Bis-(P-Hydroxy-Phenyl)-Pyridyl-2-Methane Glucuronide diffusion extracellular to periplasm | Bis-(P-Hydroxy-Phenyl)-Pyridyl-2-Methane Glucuronide [extracellular space] ⇌ Bis-(P-Hydroxy-Phenyl)-Pyridyl-2-Methane Glucuronide [periplasm] | several | - | - | -
BHPM_GLCt2pp: Glucuronate transport in via proton symport Bis-(P-Hydroxy-Phenyl)-Pyridyl-2-Methane Glucuronide, periplasmatic | Bis-(P-Hydroxy-Phenyl)-Pyridyl-2-Methane Glucuronide [periplasm] + H+ [periplasm] → Bis-(P-Hydroxy-Phenyl)-Pyridyl-2-Methane Glucuronide [cytosol] + H+ [cytosol] | several | - | - | -
BHPMtepp: beta-glucuronidase reaction product export (Bis-(P-Hydroxyphenyl)-Pyridyl-2-Methane, periplasmatic | (Bis-(P-Hydroxyphenyl)-Pyridyl-2-Methane [cytosol] → (Bis-(P-Hydroxyphenyl)-Pyridyl-2-Methane [periplasm] | several | - | - | -
BHPMtex: (Bis-(P-Hydroxyphenyl)-Pyridyl-2-Methane diffusion extracellular to periplasm | (Bis-(P-Hydroxyphenyl)-Pyridyl-2-Methane [extracellular space] ⇌ (Bis-(P-Hydroxyphenyl)-Pyridyl-2-Methane [periplasm] | several | - | - | -
BILR_355tepp: beta-glucuronidase reaction product export BILR 355, periplasmatic | BILR 355 [cytosol] → BILR 355 [periplasm] | several | - | - | -
BILR_355tex: BILR 355 diffusion extracellular to periplasm | BILR 355 [extracellular space] ⇌ BILR 355 [periplasm] | several | - | - | -
BILR_M10tex: BILR M10 diffusion extracellular to periplasm | BILR M10 [extracellular space] ⇌ BILR M10 [periplasm] | several | - | - | -
BILR_M10t2pp: Glucuronate transport in via proton symport BILR M10, periplasmatic | BILR M10 [periplasm] + H+ [periplasm] → BILR M10 [cytosol] + H+ [cytosol] | several | - | - | -
BILR_M12tex: BILR M12 diffusion extracellular to periplasm | BILR M12 [extracellular space] ⇌ BILR M12 [periplasm] | several | - | - | -
BILR_M12t2pp: Glucuronate transport in via proton symport BILR M12, periplasmatic | BILR M12 [periplasm] + H+ [periplasm] → BILR M12 [cytosol] + H+ [cytosol] | several | - | - | -
BILR_M14tepp: beta-glucuronidase reaction product export BILR M14, periplasmatic | BILR M14 [cytosol] → BILR M14 [periplasm] | several | - | - | -
BILR_M14tex: BILR M14 diffusion extracellular to periplasm | BILR M14 [extracellular space] ⇌ BILR M14 [periplasm] | several | - | - | -
BILR_M15tex: BILR M15 diffusion extracellular to periplasm | BILR M15 [extracellular space] ⇌ BILR M15 [periplasm] | several | - | - | -
BILR_M15t2pp: Glucuronate transport in via proton symport BILR M15, periplasmatic | BILR M15 [periplasm] + H+ [periplasm] → BILR M15 [cytosol] + H+ [cytosol] | several | - | - | -
BILR_M16tex: BILR M16 diffusion extracellular to periplasm | BILR M16 [extracellular space] ⇌ BILR M16 [periplasm] | several | - | - | -
BILR_M16t2pp: Glucuronate transport in via proton symport BILR M16, periplasmatic | BILR M16 [periplasm] + H+ [periplasm] → BILR M16 [cytosol] + H+ [cytosol] | several | - | - | -
BILR_M7tepp: beta-glucuronidase reaction product export BILR M7, periplasmatic | BILR M7 [cytosol] → BILR M7 [periplasm] | several | - | - | -
BILR_M7tex: BILR M7 diffusion extracellular to periplasm | BILR M7 [extracellular space] ⇌ BILR M7 [periplasm] | several | - | - | -
BSN_GLCtex: Bosentan Glucuronide diffusion extracellular to periplasm | Bosentan Glucuronide [extracellular space] ⇌ Bosentan Glucuronide [periplasm] | several | - | - | -
BSN_GLCt2pp: Glucuronate transport in via proton symport Bosentan Glucuronide, periplasmatic | Bosentan Glucuronide [periplasm] + H+ [periplasm] → Bosentan Glucuronide [cytosol] + H+ [cytosol] | several | - | - | -
BSNtepp: beta-glucuronidase reaction product export Bosentan, periplasmatic | Bosentan [cytosol] → Bosentan [periplasm] | several | - | - | -
BSNtex: Bosentan diffusion extracellular to periplasm | Bosentan [extracellular space] ⇌ Bosentan [periplasm] | several | - | - | -
BTNtex: Biotin diffusion extracellular to periplasm | Biotin [extracellular space] ⇌ Biotin [periplasm] | several | - | - | -
BTNT5rpp: Biotin uptake via permease (reversible), periplasmatic | Biotin [periplasm] ⇌ Biotin [cytosol] | several | - | - | -
BUTSO3tex: butanesulfonate diffusion extracellular to periplasm | butanesulfonate [extracellular space] ⇌ butanesulfonate [periplasm] | several | - | - | -
BUTSO3abcpp: butanesulfonate transport via ABC system, periplasmatic | ATP [cytosol] + butanesulfonate [periplasm] + H2O [cytosol] → ADP [cytosol] + butanesulfonate [cytosol] + H+ [cytosol] + phosphate [cytosol] | several | - | - | -
BZAMt2rpp: Benzamide transport via proton symport, periplasm | Benzamide [periplasm] + H+ [periplasm] ⇌ Benzamide [cytosol] + H+ [cytosol] | several | - | - | -
BZ_GLCtex: Benzoic Acid Glucuronide diffusion extracellular to periplasm | Benzoic Acid Glucuronide [extracellular space] ⇌ Benzoic Acid Glucuronide [periplasm] | several | - | - | -
BZ_GLCt2pp: Glucuronate transport in via proton symport Benzoic Acid Glucuronide, periplasmatic | Benzoic Acid Glucuronide [periplasm] + H+ [periplasm] → Benzoic Acid Glucuronide [cytosol] + H+ [cytosol] | several | - | - | -
BZtepp: beta-glucuronidase reaction product export Benzoate, periplasmatic | benzoate [cytosol] → benzoate [periplasm] | several | - | - | -
BZtex: benzoate diffusion extracellular to periplasm | benzoate [extracellular space] ⇌ benzoate [periplasm] | several | - | - | -
C02528tex: chenodeoxycholate diffusion extracellular to periplasm | chenodeoxycholate [extracellular space] ⇌ chenodeoxycholate [periplasm] | several | - | - | -
BIACt2pp: Bile acid transport, chenodeoxycholate, periplasmatic | chenodeoxycholate [periplasm] + H+ [periplasm] ⇌ chenodeoxycholate [cytosol] + H+ [cytosol] | several | - | - | -
CA2tex: calcium(2+) diffusion extracellular to periplasm | calcium(2+) [extracellular space] ⇌ calcium(2+) [periplasm] | several | 3.6.3.8 | - | -
CAt4ipp: Calcium transport via proton antiport, irreversible, periplasmatic | calcium(2+) [periplasm] + H+ [cytosol] → calcium(2+) [cytosol] + H+ [periplasm] | several | - | - | -
CARIBUPGLU_Stex: S-carboxy ibuprofen glucuronide diffusion extracellular to periplasm | S-carboxy ibuprofen glucuronide [extracellular space] ⇌ S-carboxy ibuprofen glucuronide [periplasm] | several | - | - | -
CARIBUPGLU_St2pp: Glucuronate transport in via proton symport (in),S-carboxy ibuprofen glucuronide, periplasmatic | S-carboxy ibuprofen glucuronide [periplasm] + H+ [periplasm] → S-carboxy ibuprofen glucuronide [cytosol] + H+ [cytosol] | several | - | - | -
CARIBUP_Stepp: beta-glucuronidase reaction product export,S-carboxy ibuprofen, periplasmatic | S-carboxy ibuprofen [cytosol] → S-carboxy ibuprofen [periplasm] | several | - | - | -
CARIBUP_Stex: S-carboxy ibuprofen diffusion extracellular to periplasm | S-carboxy ibuprofen [extracellular space] ⇌ S-carboxy ibuprofen [periplasm] | several | - | - | -
CBL1tex: Cob(I)alamin diffusion extracellular to periplasm | Cob(I)alamin [extracellular space] ⇌ Cob(I)alamin [periplasm] | several | - | - | -
CBL1abcpp: Cob(1)alamin transport via ABC system, periplasmatic | ATP [cytosol] + Cob(I)alamin [periplasm] + H2O [cytosol] → ADP [cytosol] + Cob(I)alamin [cytosol] + H+ [cytosol] + phosphate [cytosol] | several | 3.6.3.33 | - | -
CBl1tepp: Cobalamin secretion, periplasmatic | Cob(I)alamin [cytosol] → Cob(I)alamin [periplasm] | several | - | - | -
CBL2tex: Cob(II)alamin diffusion extracellular to periplasm | Cob(II)alamin [extracellular space] ⇌ Cob(II)alamin [periplasm] | several | - | - | -
CBL2abcpp: Cob(II)alamin transport via ABC system, periplasmatic | ATP [cytosol] + Cob(II)alamin [periplasm] + H2O [cytosol] → ADP [cytosol] + Cob(II)alamin [cytosol] + H+ [cytosol] + phosphate [cytosol] | several | - | - | -
CBZ_GLCtex: Carbamazepine Glucuronide diffusion extracellular to periplasm | Carbamazepine Glucuronide [extracellular space] ⇌ Carbamazepine Glucuronide [periplasm] | several | - | - | -
CBZ_GLCt2pp: Glucuronate transport in via proton symport Carbamazepine Glucuronide, periplasmatic | Carbamazepine Glucuronide [periplasm] + H+ [periplasm] → Carbamazepine Glucuronide [cytosol] + H+ [cytosol] | several | - | - | -
CBZtepp: beta-glucuronidase reaction product export Carbamazepine, periplasmatic | Carbamazepine [cytosol] → Carbamazepine [periplasm] | several | - | - | -
CBZtex: Carbamazepine diffusion extracellular to periplasm | Carbamazepine [extracellular space] ⇌ Carbamazepine [periplasm] | several | - | - | -
CD2abc1pp: cadmium transport out via ABC system, periplasmatic | ATP [cytosol] + Cadmium [cytosol] + H2O [cytosol] → ADP [cytosol] + Cadmium [periplasm] + H+ [cytosol] + phosphate [cytosol] | several | - | - | -
CD2tex: Cadmium diffusion extracellular to periplasm | Cadmium [extracellular space] ⇌ Cadmium [periplasm] | several | - | - | -
CD6168_GLCtex: CD6168 Glucuronide diffusion extracellular to periplasm | CD6168 Glucuronide [extracellular space] ⇌ CD6168 Glucuronide [periplasm] | several | - | - | -
CD6168_GLCt2pp: Glucuronate transport in via proton symport CD6168 Glucuronide, periplasmatic | CD6168 Glucuronide [periplasm] + H+ [periplasm] → CD6168 Glucuronide [cytosol] + H+ [cytosol] | several | - | - | -
CD6168tepp: beta-glucuronidase reaction product export CD6168, periplasmatic | CD6168 [cytosol] → CD6168 [periplasm] | several | - | - | -
CD6168tex: CD6168 diffusion extracellular to periplasm | CD6168 [extracellular space] ⇌ CD6168 [periplasm] | several | - | - | -
CGLYtex: L-cysteinylglycine diffusion extracellular to periplasm | L-cysteinylglycine [extracellular space] ⇌ L-cysteinylglycine [periplasm] | several | - | - | -
CGLYabcpp: L-cysteinylglycine transport via ABC system, periplasmatic | ATP [cytosol] + L-cysteinylglycine [periplasm] + H2O [cytosol] → ADP [cytosol] + L-cysteinylglycine [cytosol] + H+ [cytosol] + phosphate [cytosol] | several | - | - | -
CHLPHNCL_GLCtex: Chloramphenicol 3-Glucuronide diffusion extracellular to periplasm | Chloramphenicol 3-Glucuronide [extracellular space] ⇌ Chloramphenicol 3-Glucuronide [periplasm] | several | - | - | -
CHLPHNCL_GLCt2pp: Glucuronate transport in via proton symport Chloramphenicol 3-Glucuronide, periplasmatic | Chloramphenicol 3-Glucuronide [periplasm] + H+ [periplasm] → Chloramphenicol 3-Glucuronide [cytosol] + H+ [cytosol] | several | - | - | -
CHLPHNCLtepp: beta-glucuronidase reaction product export Chloramphenicol, periplasmatic | Chloramphenicol [cytosol] → Chloramphenicol [periplasm] | several | - | - | -
CHLPHNCLtex: Chloramphenicol diffusion extracellular to periplasm | Chloramphenicol [extracellular space] ⇌ Chloramphenicol [periplasm] | several | - | - | -
CHOLATEtex: Cholate diffusion extracellular to periplasm | Cholate [extracellular space] ⇌ Cholate [periplasm] | several | - | - | -
BIACt1pp: Bile acid transport, cholate, periplasmatic | Cholate [periplasm] + H+ [periplasm] ⇌ Cholate [cytosol] + H+ [cytosol] | several | - | - | -
CHOLtex: Choline diffusion extracellular to periplasm | Choline [extracellular space] ⇌ Choline [periplasm] | several | - | - | -
CHLt2rpp: choline transport via proton symport, reversible, periplasmatic | Choline [periplasm] + H+ [periplasm] ⇌ Choline [cytosol] + H+ [cytosol] | several | - | - | -
CITtex: Citrate diffusion extracellular to periplasm | Citrate [extracellular space] ⇌ Citrate [periplasm] | several | - | - | -
CITt7pp: Citrate transport via succinate antiport, periplasmatic | Citrate [periplasm] + Succinate [cytosol] ⇌ Citrate [cytosol] + Succinate [periplasm] | several | - | - | -
SUCCt2_2pp: succinate transport via proton symport (2 H), periplasmatic | 2 H+ [periplasm] + Succinate [periplasm] → 2 H+ [cytosol] + Succinate [cytosol] | several | - | - | -
SUCCtpp: Succinate transport via diffusion, periplasmatic | Succinate [cytosol] ⇌ Succinate [periplasm] | several | - | - | -
SUCCt2_3pp: Succintate transport via proton symport (3 H), periplasmatic | 3 H+ [periplasm] + Succinate [periplasm] → 3 H+ [cytosol] + Succinate [cytosol] | several | - | - | -
SUCCtex: Succinate diffusion extracellular to periplasm | Succinate [extracellular space] ⇌ Succinate [periplasm] | several | - | - | -
CLCXB_C_GLCtex: Carboxycelecoxib Glucuronide diffusion extracellular to periplasm | Carboxycelecoxib Glucuronide [extracellular space] ⇌ Carboxycelecoxib Glucuronide [periplasm] | several | - | - | -
CLCXB_C_GLCt2pp: Glucuronate transport in via proton symport Carboxycelecoxib Glucuronide, periplasmatic | Carboxycelecoxib Glucuronide [periplasm] + H+ [periplasm] → Carboxycelecoxib Glucuronide [cytosol] + H+ [cytosol] | several | - | - | -
CLCXB_Ctepp: beta-glucuronidase reaction product export Carboxycelecoxib, periplasmatic | Carboxycelecoxib [cytosol] → Carboxycelecoxib [periplasm] | several | - | - | -
CLCXB_Ctex: Carboxycelecoxib diffusion extracellular to periplasm | Carboxycelecoxib [extracellular space] ⇌ Carboxycelecoxib [periplasm] | several | - | - | -
CLCXB_GLCtex: Celecoxib Glucuronide diffusion extracellular to periplasm | Celecoxib Glucuronide [extracellular space] ⇌ Celecoxib Glucuronide [periplasm] | several | - | - | -
CLCXB_GLCt2pp: Glucuronate transport in via proton symport Celecoxib Glucuronide, periplasmatic | Celecoxib Glucuronide [periplasm] + H+ [periplasm] → Celecoxib Glucuronide [cytosol] + H+ [cytosol] | several | - | - | -
CLCXBtepp: beta-glucuronidase reaction product export Celecoxib, periplasmatic | Celecoxib [cytosol] → Celecoxib [periplasm] | several | - | - | -
CLCXBtex: Celecoxib diffusion extracellular to periplasm | Celecoxib [extracellular space] ⇌ Celecoxib [periplasm] | several | - | - | -
CLOBI_Ctepp: beta-glucuronidase reaction product export Clopidogrel Carboxylic Acid, periplasmatic | Clopidogrel Carboxylic Acid [cytosol] → Clopidogrel Carboxylic Acid [periplasm] | several | - | - | -
CLOBI_Ctex: Clopidogrel Carboxylic Acid diffusion extracellular to periplasm | Clopidogrel Carboxylic Acid [extracellular space] ⇌ Clopidogrel Carboxylic Acid [periplasm] | several | - | - | -
CLOBI_GLCtex: Clopidogrel Acyl-Beta-D-Glucuronide diffusion extracellular to periplasm | Clopidogrel Acyl-Beta-D-Glucuronide [extracellular space] ⇌ Clopidogrel Acyl-Beta-D-Glucuronide [periplasm] | several | - | - | -
CLOBI_GLCt2pp: Glucuronate transport in via proton symport Clopidogrel Acyl-Beta-D-Glucuronide, periplasmatic | Clopidogrel Acyl-Beta-D-Glucuronide [periplasm] + H+ [periplasm] → Clopidogrel Acyl-Beta-D-Glucuronide [cytosol] + H+ [cytosol] | several | - | - | -
CLtex: Chloride diffusion extracellular to periplasm | Chloride [extracellular space] ⇌ Chloride [periplasm] | several | - | - | -
r2137pp: Major Facilitator(MFS) TCDB:2.A.1.14.6, periplasmatic | Chloride [periplasm] ⇌ Chloride [cytosol] | several | - | - | -
CO2tex: carbon dioxide diffusion extracellular to periplasm | CO2 [extracellular space] ⇌ CO2 [periplasm] | several | - | - | -
CO2tpp: CO2 Transporter via Diffusion, periplasmatic | CO2 [periplasm] ⇌ CO2 [cytosol] | several | - | - | -
COBALT2tex: Co2+ diffusion extracellular to periplasm | Co2+ [extracellular space] ⇌ Co2+ [periplasm] | several | - | - | -
COBALTt5pp: cobalt transport in/out via permease (no H+), periplasmatic | Co2+ [cytosol] ⇌ Co2+ [periplasm] | several | - | - | -
CRNtex: L-Carnitine diffusion extracellular to periplasm | L-Carnitine [extracellular space] ⇌ L-Carnitine [periplasm] | several | - | - | -
CRNt7pp: Carnitine/butyrobetaine antiporter, periplasmatic | L-Carnitine [periplasm] + gamma-butyrobetaine [cytosol] ⇌ L-Carnitine [cytosol] + gamma-butyrobetaine [periplasm] | several | - | - | -
GBBTNtex: gamma-butyrobetaine diffusion extracellular to periplasm | gamma-butyrobetaine [extracellular space] ⇌ gamma-butyrobetaine [periplasm] | several | - | - | -
CRVSM1tepp: beta-glucuronidase reaction product export cerivastatin-M1, periplasmatic | cerivastatin-M1 [cytosol] → cerivastatin-M1 [periplasm] | several | - | - | -
CRVSM1tex: cerivastatin-M1 diffusion extracellular to periplasm | cerivastatin-M1 [extracellular space] ⇌ cerivastatin-M1 [periplasm] | several | - | - | -
CRVSM23tepp: beta-glucuronidase reaction product export cerivastatin-M23, periplasmatic | cerivastatin-M23 [cytosol] → cerivastatin-M23 [periplasm] | several | - | - | -
CRVSM23tex: cerivastatin-M23 diffusion extracellular to periplasm | cerivastatin-M23 [extracellular space] ⇌ cerivastatin-M23 [periplasm] | several | - | - | -
CSNtex: cytosine diffusion extracellular to periplasm | cytosine [extracellular space] ⇌ cytosine [periplasm] | several | - | - | -
CSNt2pp: cytosine transport in via proton symport, periplasmatic | cytosine [periplasm] + H+ [periplasm] → cytosine [cytosol] + H+ [cytosol] | several | - | - | -
CTBTtex: crotonobetaine diffusion extracellular to periplasm | crotonobetaine [extracellular space] ⇌ crotonobetaine [periplasm] | several | - | - | -
CTBTtpp: Crotonobetaine transport, periplasmatic | crotonobetaine [cytosol] → crotonobetaine [periplasm] | several | - | - | -